Exchange and demand reactions in Mycobacterium saskatchewanense
Subsystem of 220927.3 (emmamglass/ProbioticsAndWomensHealth), a genome-scale metabolic model of Mycobacterium saskatchewanense. It holds 48 reactions.

Boundary reactions, extracellular, both ways: Riboflavin; Citrulline; L-Methionine; BIOT; Cl-; Phosphate; Tetrathionate; Thyminose; Adenosine; Citrate; Mg; Fe2+; L-Phenylalanine; Co2+; D-Fructose; Mn2+; L-Valine; Oxaloacetate; PAN; Ca2+; L-Leucine; K+; Pyridoxol; Na+; L-Tryptophan; Thiamin; H2O; H+; D-mannose-6-phosphate; Sulfite; methymenaquinol 7; L-Alanine; L-Arginine; L-Asparagine; L-Aspartate; L-Cysteine; L-Glutamine; L-Glutamate; Glycine; L-Histidine; L-Isoleucine; L-Lysine; L-Proline; L-Serine; L-Threonine; L-Tyrosine; D-Glucose.

Boundary reactions, cytosol, leaves the system: Biomass.